One subsystem of SRR9220065.asm1 (Gibbons-Lab/2021_microbiome_course_data), a genome-scale metabolic model of an organism or community that the file does not name: 44 reactions and 20 genes.
The model file names no subsystems; reactions are grouped by the subsystem or pathway that their identifiers have in BiGG, VMH, KEGG or MetaCyc, so a group may be only a fragment of its pathway.

reaction | equation | compartment | EC | gene rule | PMID
2 methylbutanal dehydrogenase acid forming | 2 methylbutyraldehyde + H2O + Nicotinamide adenine dinucleotide <-> 2 methyl butanoic acid + 2 H+ + Nicotinamide adenine dinucleotide - reduced | cytosol | - | - | -
Acetolactate synthase | (S)-2-Acetolactate + Thiamine diphosphate <-> Hydroxy ethyl Thiamin diphosphate + Pyruvate | cytosol | 2.2.1.6 | k141_642_4 | -
O3-Acetyl-L-serine acetate-lyase (adding hydrogen sulfide) | O-Acetyl-L-serine + Reduced thioredoxin + Thiosulfate -> Acetate + L-Cysteine + Sulfite + Oxidized thioredoxin + H+ | cytosol | - | k141_320_170 | -
Aspartate transaminase | 2-Oxoglutarate + L-Cysteine -> L-Glutamate + Mercaptopyruvate | cytosol | - | k141_733_598 | -
Aminopeptidase | Ala L glu L + H2O <-> L-Alanine + L-Glutamate | cytosol | - | k141_733_679 | -
L-alanine dehydrogenase | L-Alanine + H2O + Nicotinamide adenine dinucleotide -> H+ + Nicotinamide adenine dinucleotide - reduced + Ammonium + Pyruvate | cytosol | 1.4.1.1 | k141_598_106 | -
Aminopeptidase | Ala-Gln + H2O <-> L-Alanine + L-Glutamine | cytosol | - | k141_733_679 | -
Aminopeptidase | Ala L asp L + H2O <-> L-Alanine + L-Aspartate | cytosol | - | k141_733_679 | -
Aminopeptidase | H2O + H+ + Met L ala L C8H16N2O3S <-> L-Alanine + L-Methionine | cytosol | - | k141_733_679 | -
Aminopeptidase | Ala-L-Thr-L + H2O <-> L-Alanine + L-Threonine | cytosol | - | k141_733_679 | -
Aminopeptidase | L-alanylglycine + H2O <-> L-Alanine + Glycine | cytosol | - | k141_733_679 | -
Aminopeptidase | Ala-Leu + H2O <-> L-Alanine + L-Leucine | cytosol | - | k141_733_679 | -
Aminopeptidase | Ala-His + H2O <-> L-Alanine + L-Histidine | cytosol | - | k141_733_679 | -
Gly-Leu aminopeptidase | Gly-Leu + H2O <-> Glycine + L-Leucine + H+ | cytosol | - | k141_733_679 | -
Aminopeptidase | Gly asn L + H2O <-> L-Asparagine + Glycine | cytosol | - | k141_733_679 | -
Aminopeptidase | Gly asp L + H2O <-> L-Aspartate + Glycine | cytosol | - | k141_733_679 | -
Aminopeptidase | Gly-Gln + H2O <-> L-Glutamine + Glycine | cytosol | - | k141_733_679 | -
Carbamoyl-phosphate synthase (glutamine-hydrolysing) | 2 ATP + L-Glutamine + H2O + Bicarbonate -> 2 ADP + Carbamoyl phosphate + L-Glutamate + 2 H+ + Phosphate | cytosol | - | k141_338_156 and k141_338_157 | -
Ornithine carbamoyltransferase | Carbamoyl phosphate + Ornithine <-> L-Citrulline + H+ + Phosphate | cytosol | - | k141_797_32 | -
Aminopeptidase | Gly glu L + H2O <-> L-Glutamate + Glycine | cytosol | - | k141_733_679 | -
Aminopeptidase | Gly-Met + H2O <-> Glycine + L-Methionine | cytosol | - | k141_733_679 | -
Gly-Cys aminopeptidase | Gly-Cys + H2O <-> L-Cysteine + Glycine + H+ | cytosol | - | k141_733_679 | -
Gly-Phe aminopeptidase | Gly-Phe + H2O <-> Glycine + L-Phenylalanine + H+ | cytosol | - | k141_733_679 | -
Gly-Try aminopeptidase | Gly-Tyr + H2O <-> Glycine + L-Tyrosine + H+ | cytosol | - | k141_733_679 | -
Threonine phosphotransferase | O-Phospho-L-serine + L-Threonine -> L-Serine + L-Threonine O-3-phosphate | cytosol | - | k141_287_124 | -
Aminopeptidase | Gly pro L C7H12N2O3 + H2O -> Glycine + H+ + L-Proline | cytosol | - | k141_733_679 | -
Proline oxidase (L-proline, NADP) | Nicotinamide adenine dinucleotide phosphate + L-Proline -> 1-Pyrroline-5-carboxylate + 2 H+ + Nicotinamide adenine dinucleotide phosphate - reduced | cytosol | 1.5.1.2 | k141_692_168 | -
Aminopeptidase | H2O + Proline-histidine-glutamine tripeptide -> L-Glutamate + L-Histidine + L-Proline | cytosol | - | k141_733_679 | -
Aminopeptidase | H2O + Lysine-glutamine-glycine tripeptide -> L-Glutamate + Glycine + L-Lysine | cytosol | - | k141_733_679 | -
Aminopeptidase | Glycine-glycine-glutamine tripeptide + H2O -> L-Glutamine + 2 Glycine | cytosol | - | k141_733_679 | -
Aminopeptidase | H2O + Serine-glutamine-glycine tripeptide -> L-Glutamate + Glycine + L-Serine | cytosol | - | k141_733_679 | -
Aspartate-semialdehyde dehydrogenase | 4-Phospho-L-aspartate + Nicotinamide adenine dinucleotide phosphate - reduced + H+ <-> L-Aspartate 4-semialdehyde + Nicotinamide adenine dinucleotide phosphate + Phosphate | cytosol | - | k141_733_627 | -
Cystathionine gamma-lyase | O-Acetyl-L-serine + L-Homocysteine -> Acetate + L-Cystathionine + H+ | cytosol | - | k141_651_90 | -
3-dehydroquinate synthase | 2-Dehydro-3-deoxy-D-arabino-heptonate 7-phosphate -> 3-Dehydroquinate + Phosphate | cytosol | - | k141_287_134 | -
Homocitrate synthase | Acetyl-CoA + 2-Oxoglutarate + H2O + 2 H+ -> Coenzyme A + 2 Hydroxybutane 1 2 4 tricarboxylate C7H7O7 | cytosol | - | k141_338_115 | -
L-Histidinol NAD oxidoreductase | L-Histidinol + Nicotinamide adenine dinucleotide -> H+ + L-Histidinal + Nicotinamide adenine dinucleotide - reduced | cytosol | - | k141_733_300 | -
L-Histidinal NAD oxidoreductase | H2O + L-Histidinal + Nicotinamide adenine dinucleotide -> 2 H+ + L-Histidine + Nicotinamide adenine dinucleotide - reduced | cytosol | - | k141_733_300 | -
5-methyltetrahydropteroyltriglutamate methyltransferase | S-Adenosyl-L-homocysteine + H+ + 5 Methyltetrahydropteroyltri L glutamate C25H36N8O12 <-> S-Adenosyl-L-methionine + Tetrahydropteroyltri L glutamate C24H34N8O12 | cytosol | - | k141_65_54 | -
Phosphoribosyl-ATP pyrophosphatase | H2O + 1-(5-Phosphoribosyl)-ATP -> Diphosphate + 1-(5-Phosphoribosyl)-AMP + H+ | cytosol | - | k141_733_306 | -
3-phosphoshikimate 1-carboxyvinyltransferase | Phosphoenolpyruvate + Shikimate 5-phosphate <-> 5-O-(1-Carboxyvinyl)-3-phosphoshikimate + Phosphate | cytosol | - | k141_692_272 | -
2 oxobutanoyl coa phosphotransacetylation | 2-Methylbutanoyl-CoA + Phosphate -> 2 methylbutanoyl p + Coenzyme A | cytosol | - | k141_733_605 | -
2 methylbutanoyl p acyl kinase | 2 methylbutanoyl p + ADP -> 2 methyl butanoic acid + ATP | cytosol | - | k141_733_604 | -
PUTA3 | L-Glutamate 5-semialdehyde + H2O + Nicotinamide adenine dinucleotide -> L-Glutamate + 2 H+ + Nicotinamide adenine dinucleotide - reduced | cytosol | 1.2.1.88, 1.5.1.12 | k141_692_168 | -
Phosphoserine:homoserine phosphotransferase | L-Homoserine + O-Phospho-L-serine -> O-Phospho-L-homoserine + L-Serine | cytosol | - | k141_287_124 | -

Subsystem: Amino Acid Metabolism